Path2Models BMID000000140906: Isoquinoline alkaloid biosynthesis
Organism: Corynebacterium diphtheriae (strain CDCE 8392)
2 reactions and 3 genes.
The model assigns no subsystems; reactions are grouped by the KEGG pathway of their KEGG reaction, so a group may be only a fragment of its pathway. Arrows are two-way because the pipeline did not curate directions.

1. L-tyrosine:2-oxoglutarate aminotransferase (MNXR32524_i), EC 2.6.1.1, 2.6.1.5, 2.6.1.57, 2.6.1.9
   2-oxoglutarate + L-tyrosine zwitterion <-> 3-(4-hydroxyphenyl)pyruvate + L-glutamate  (intracellular)
   Genes: CDCE8392_0135 or CDCE8392_1473 or CDCE8392_1577

2. L-Tyrosine:oxygen oxidoreductase (deaminating) (MNXR14134_i), EC 1.4.3.2
   H(+) + H2O + dioxygen + L-tyrosine zwitterion <-> H(+) + NH4(+) + 3-(4-hydroxyphenyl)pyruvate + hydrogen peroxide  (intracellular)
   Genes: CDCE8392_0135 or CDCE8392_1473 or CDCE8392_1577